Vitamin B6 metabolism in Vibrio fischeri (strain MJ11)
Subsystem of Path2Models BMID000000140554, a genome-scale metabolic model of Vibrio fischeri (strain MJ11). It holds 17 reactions and 9 genes.
The model assigns no subsystems; reactions are grouped by the KEGG pathway of their KEGG reaction, so a group may be only a fragment of its pathway. Arrows are two-way because the pipeline did not curate directions.

1. Pyridoxamine-5'-phosphate:oxygen oxidoreductase (deaminating) (MNXR4532_i), EC 1.4.3.5
   H2O + pyridoxamine 5'-phosphate(1-) + dioxygen <-> NH4(+) + pyridoxal 5'-phosphate + hydrogen peroxide  (intracellular)
   Genes: VFMJ11_A1255
   KEGG R00277

2. Pyridoxamine:oxygen oxidoreductase (deaminating) (MNXR14875_i), EC 1.4.3.5
   H2O + dioxygen + pyridoxaminium(1+) <-> NH4(+) + hydrogen peroxide + pyridoxal  (intracellular)
   Genes: VFMJ11_A1255
   KEGG R01710

3. ATP:pyridoxal 5'-phosphotransferase (MNXR4538_i), EC 2.7.1.35
   H(+) + pyridoxal 5'-phosphate + ADP <-> ATP + pyridoxal  (intracellular)
   Genes: VFMJ11_2161
   KEGG R00174

4. Pyridoxine:oxygen oxidoreductase (deaminating) (MNXR4540_i), EC 1.1.3.12, 1.4.3.5
   dioxygen + pyridoxine <-> hydrogen peroxide + pyridoxal  (intracellular)
   Genes: VFMJ11_A1255
   KEGG R01711

5. Pyridoxine:NADP+ 4-oxidoreductase (MNXR6914_i), EC 1.1.1.65
   H(+) + pyridoxal + NADPH <-> pyridoxine + NADP(+)  (intracellular)
   Genes: VFMJ11_A1255
   KEGG R01708

6. ATP:pyridoxine 5'-phosphotransferase (MNXR4539_i), EC 2.7.1.-, 2.7.1.35
   H(+) + pyridoxine 5'-phosphate(2-) + ADP <-> ATP + pyridoxine  (intracellular)
   Genes: VFMJ11_2161
   KEGG R01909

7. pyridoxine-5'-phosphate phosphohydrolase (MNXR4141_i), EC 3.1.3.74
   H2O + pyridoxine 5'-phosphate(2-) <-> pyridoxine + phosphate  (intracellular)
   Genes: VFMJ11_2161
   KEGG R01911

8. pyridoxal-5'-phosphate phosphohydrolase (MNXR4543_i), EC 3.1.3.74
   pyridoxal + phosphate <-> pyridoxal 5'-phosphate + H2O  (intracellular)
   Genes: VFMJ11_2161
   KEGG R00173

9. Pyridoxine 5-phosphate:oxygen oxidoreductase (MNXR4138_i), EC 1.4.3.5
   dioxygen + pyridoxine 5'-phosphate(2-) <-> pyridoxal 5'-phosphate + hydrogen peroxide  (intracellular)
   Genes: VFMJ11_A1255
   KEGG R00278

10. ATP:pyridoxal 5'-phosphotransferase (MNXR4534_i), EC 2.7.1.35
   H(+) + pyridoxamine 5'-phosphate(1-) + ADP <-> ATP + pyridoxaminium(1+)  (intracellular)
   Genes: VFMJ11_2161
   KEGG R02493

11. pyridoxamine-5'-phosphate phosphohydrolase (MNXR3064_i), EC 3.1.3.74
   H2O + pyridoxamine 5'-phosphate(1-) <-> pyridoxaminium(1+) + phosphate  (intracellular)
   Genes: VFMJ11_2161
   KEGG R02494

12. pyridoxine 5'-phosphate synthase (MNXR8716_i), EC 2.6.99.2
   H(+) + 2 H2O + pyridoxine 5'-phosphate(2-) + phosphate <-> 3-ammonio-2-oxopropyl phosphate(1-) + 1-deoxy-D-xylulose 5-phosphate(2-)  (intracellular)
   Genes: VFMJ11_2189
   KEGG R05838

13. O-Phospho-4-hydroxy-L-threonine phospho-lyase (adding water) (MNXR239_i), EC 4.2.3.1
   H2O + 4-(phosphonooxy)-L-threonine <-> 4-hydroxy-L-threonine + phosphate  (intracellular)
   Genes: VFMJ11_1561 or VFMJ11_2222
   KEGG R05086

14. NAD-dependent threonine 4-phosphate dehydrogenase (MNXR56517_i), EC 1.1.1.262
   2 H(+) + NADH(2-) + (2S)-2-amino-3-oxo-4-(phosphonatooxy)butanoate <-> 4-(phosphonooxy)-L-threonine + NAD(+)  (intracellular)
   Genes: VFMJ11_0275
   KEGG R05681

15. 4-phospho-D-erythronate:NAD+ 2-oxidoreductase (MNXR4160_i), EC 1.1.1.290
   H(+) + NADH(2-) + (R)-3-hydroxy-2-oxo-4-(phosphonatoooxy)butanoate <-> 4-O-phosphonato-D-erythronate(3-) + NAD(+)  (intracellular)
   Genes: VFMJ11_1825
   KEGG R04210

16. D-erythrose 4-phosphate:NAD+ oxidoreductase (MNXR1822_i), EC 1.2.1.72
   H2O + D-erythrose 4-phosphate(2-) + NAD(+) <-> 2 H(+) + NADH(2-) + 4-O-phosphonato-D-erythronate(3-)  (intracellular)
   Genes: VFMJ11_0441
   KEGG R01825

17. O-Phospho-4-hydroxy-L-threonine:2-oxoglutarate aminotransferase (MNXR32039_i), EC 2.6.1.52
   2-oxoglutarate + 4-(phosphonooxy)-L-threonine <-> (R)-3-hydroxy-2-oxo-4-(phosphonatoooxy)butanoate + L-glutamate  (intracellular)
   Genes: VFMJ11_0937
   KEGG R05085

Genes: VFMJ11_A1255, VFMJ11_2161, VFMJ11_1561, VFMJ11_2222, VFMJ11_0275, VFMJ11_0937, VFMJ11_1825, VFMJ11_0441, VFMJ11_2189